A KEGG organism pathway
Organism: Candidatus Brevifilum fermentans (Prokaryotes > Bacteria > Chloroflexota > Brevifilum)
The steps and any description are KEGG's general ones. This genome's genes are matched to them by orthology.
Only part of this genome's gene assignments is listed here.

Reaction sequence 1
(1) Pyruvate + Thiamin diphosphate => 2-(alpha-Hydroxyethyl)thiamine diphosphate. Pyruvate + Thiamin diphosphate <=> 2-(alpha-Hydroxyethyl)thiamine diphosphate + CO2 (R00014, EC 1.2.4.1). Catalysed by pyruvate dehydrogenase E1 component subunit alpha: pdhA (CFX1CAM_1726); pyruvate dehydrogenase E1 component subunit beta: pdhB (CFX1CAM_1725).
(2) 2-(alpha-Hydroxyethyl)thiamine diphosphate + Enzyme N6-(lipoyl)lysine <=> [Dihydrolipoyllysine-residue acetyltransferase] S-acetyldihydrolipoyllysine + Thiamin diphosphate (R03270, EC 1.2.4.1). Catalysed by pyruvate dehydrogenase E1 component subunit alpha: pdhA; pyruvate dehydrogenase E1 component subunit beta: pdhB.
(3) [Dihydrolipoyllysine-residue acetyltransferase] S-acetyldihydrolipoyllysine => Acetyl-CoA + Enzyme N6-(dihydrolipoyl)lysine. Acetyl-CoA + Enzyme N6-(dihydrolipoyl)lysine <=> CoA + [Dihydrolipoyllysine-residue acetyltransferase] S-acetyldihydrolipoyllysine (R02569, EC 2.3.1.12). Catalysed by pyruvate dehydrogenase E2 component (dihydrolipoyllysine-residue acetyltransferase): pdhC (CFX1CAM_1724), CFX1CAM_2220.
Alternative to steps 1-3: Pyruvate => Acetyl-CoA. Pyruvate + CoA + NAD+ <=> Acetyl-CoA + CO2 + NADH + H+ (R00209, EC 1.2.1.104). Catalysed by pyruvate dehydrogenase E1 component subunit alpha: pdhA; pyruvate dehydrogenase E1 component subunit beta: pdhB; dihydrolipoyl dehydrogenase: lpd (CFX1CAM_0237); pyruvate dehydrogenase E2 component (dihydrolipoyllysine-residue acetyltransferase): pdhC, CFX1CAM_2220. Alternatively: 2 Reduced ferredoxin + Acetyl-CoA + CO2 + 2 H+ <=> 2 Oxidized ferredoxin + Pyruvate + CoA (R01196, EC 1.2.7.1, 1.2.7.11). Catalysed by 2-oxoglutarate/2-oxoacid ferredoxin oxidoreductase subunit alpha: vorB (CFX1CAM_0186), CFX1CAM_1276; 2-oxoglutarate/2-oxoacid ferredoxin oxidoreductase subunit beta: CFX1CAM_0185, CFX1CAM_1277; pyruvate-ferredoxin/flavodoxin oxidoreductase: CFX1CAM_0326. Alternatively: Pyruvate + CoA + Oxidized flavodoxin <=> Acetyl-CoA + CO2 + Reduced flavodoxin (R10866, EC 1.2.8.1). Catalysed by pyruvate-ferredoxin/flavodoxin oxidoreductase: CFX1CAM_0326.
(4) Enzyme N6-(dihydrolipoyl)lysine => Enzyme N6-(lipoyl)lysine. Enzyme N6-(dihydrolipoyl)lysine + NAD+ <=> Enzyme N6-(lipoyl)lysine + NADH + H+ (R07618, EC 1.8.1.4). Catalysed by dihydrolipoyl dehydrogenase: lpd.

Further reactions
N-Acetylornithine => L-Ornithine. N-Acetylornithine + H2O <=> Acetate + L-Ornithine (R00669, EC 3.5.1.16). Catalysed by acetylornithine deacetylase: CFX1CAM_0106.
2-Oxoglutarate => Succinyl-CoA. 2 Reduced ferredoxin + Succinyl-CoA + CO2 + 2 H+ <=> 2 Oxidized ferredoxin + 2-Oxoglutarate + CoA (R01197, EC 1.2.7.11, 1.2.7.3). Catalysed by 2-oxoglutarate/2-oxoacid ferredoxin oxidoreductase subunit alpha: vorB, CFX1CAM_1276; 2-oxoglutarate/2-oxoacid ferredoxin oxidoreductase subunit beta: CFX1CAM_0185, CFX1CAM_1277; 2-oxoglutarate ferredoxin oxidoreductase subunit delta: CFX1CAM_0187; 2-oxoglutarate ferredoxin oxidoreductase subunit gamma: CFX1CAM_0184.
2-Oxoglutarate => Succinyl-CoA. 2-Oxoglutarate + CoA + NAD+ <=> Succinyl-CoA + CO2 + NADH + H+ (R08549, EC 1.2.1.105). Catalysed by dihydrolipoyl dehydrogenase: lpd.
2-Oxoadipate => Glutaryl-CoA. 2-Oxoadipate + CoA + NAD+ <=> Glutaryl-CoA + CO2 + NADH + H+ (R01933, EC 1.2.1.-). Catalysed by dihydrolipoyl dehydrogenase: lpd.
2-Oxoadipate <=> L-2-Aminoadipate. L-2-Aminoadipate + 2-Oxoglutarate <=> 2-Oxoadipate + L-Glutamate (R01939, EC 2.6.1.39). Catalysed by 2-aminoadipate transaminase: lysN (CFX1CAM_1556).
3-Methyl-2-oxobutanoic acid => 2-Methylpropanoyl-CoA. 3-Methyl-2-oxobutanoic acid + CoA + NAD+ <=> 2-Methylpropanoyl-CoA + CO2 + NADH + H+ (R01210, EC 1.2.1.25). Catalysed by 2-oxoisovalerate dehydrogenase E1 component subunit alpha: bfmBAA (CFX1CAM_0234); 2-oxoisovalerate dehydrogenase E1 component subunit beta: bfmBAB (CFX1CAM_0235); dihydrolipoyl dehydrogenase: lpd; 2-oxoisovalerate dehydrogenase E2 component (dihydrolipoyl transacylase): CFX1CAM_0236.
(S)-3-Methyl-2-oxopentanoic acid => (S)-2-Methylbutanoyl-CoA. (S)-3-Methyl-2-oxopentanoic acid + CoA + NAD+ <=> (S)-2-Methylbutanoyl-CoA + CO2 + NADH + H+ (R03171, EC 1.2.1.25). Catalysed by 2-oxoisovalerate dehydrogenase E1 component subunit alpha: bfmBAA; 2-oxoisovalerate dehydrogenase E1 component subunit beta: bfmBAB; dihydrolipoyl dehydrogenase: lpd; 2-oxoisovalerate dehydrogenase E2 component (dihydrolipoyl transacylase): CFX1CAM_0236.
4-Methyl-2-oxopentanoate => 3-Methylbutanoyl-CoA. 4-Methyl-2-oxopentanoate + CoA + NAD+ <=> 3-Methylbutanoyl-CoA + CO2 + NADH + H+ (R01651, EC 1.2.1.25). Catalysed by 2-oxoisovalerate dehydrogenase E1 component subunit alpha: bfmBAA; 2-oxoisovalerate dehydrogenase E1 component subunit beta: bfmBAB; dihydrolipoyl dehydrogenase: lpd; 2-oxoisovalerate dehydrogenase E2 component (dihydrolipoyl transacylase): CFX1CAM_0236.
L-Alanine <=> Pyruvate. L-Alanine + Glyoxylate <=> Pyruvate + Glycine (R00369, EC 2.6.1.-). Catalysed by 2-aminoadipate transaminase: lysN.

This pathway is 2-Oxocarboxylic acid metabolism - Candidatus Brevifilum fermentans.
KEGG pathway abat01210
Class: Pathway map

2-Oxocarboxylic acids, also called 2-oxo acids and alpha-keto acids, are the most elementary set of metabolites that includes pyruvate (2-oxopropanoate), 2-oxobutanoate, oxaloacetate (2-oxosuccinate) and 2-oxoglutarate. This diagram illustrates the architecture of chain extension and modification reaction modules for 2-oxocarboxylic acids. The chain extension module RM001 is a tricarboxylic pathway where acetyl-CoA derived carbon is used to extend the chain length by one. The chain modification modules RM002 (including RM032) and RM033, together with a reductive amination step (RC00006 or RC00036), generate basic and branched-chain amino acids, respectively. The modification module RM030 is used in the biosynthesis of glucosinolates, a class of plant secondary metabolites, for conversion to oxime followed by addition of thio-glucose moiety. Furthermore, the chain extension from 2-oxoadipate to 2-oxosuberate is followed by coenzyme B biosynthesis in methonogenic archaea.

Modules complete in this genome
Pyruvate oxidation, pyruvate => acetyl-CoA (M00307)
